Aminosugar metabolism in Gordonibacter pamelaeae 7-10-1-bT, DSM 19378
Subsystem of AGORA 1.03 Gordonibacter pamelaeae 7-10-1-bT, DSM 19378, a genome-scale metabolic model of Gordonibacter pamelaeae 7-10-1-bT, DSM 19378. It holds 10 reactions and 10 genes.

- N-acetyl-D-glucosamine <=> N-acetyl-D-mannosamine in the cytosol. N-Acetylglucosamine 2-Epimerase (EC 5.1.3.8), encoded by 657308.3.peg.1691.
- Water + UDP-N-acetyl-alpha-D-glucosamine(2-) <=> N-acetyl-D-mannosamine + proton + UDP in the cytosol. UDP-N-acetyl-D-glucosamine 2-epimerase (Hydrolysis) (EC 3.2.1.183, 5.1.3.14, 5.1.3.7), encoded by 657308.3.peg.1622 or 657308.3.peg.442.
- N-Acetyl-D-glucosamine 1-phosphate + proton + UTP => Diphosphate + UDP-N-acetyl-alpha-D-glucosamine(2-) in the cytosol. UDP-N-Acetylglucosamine Diphosphorylase (EC 2.7.7.23), encoded by 657308.3.peg.1219.
- UDP-N-acetyl-alpha-D-glucosamine(2-) <=> UDP-N-acetyl-D-mannosamine in the cytosol. UDP-N-acetylglucosamine 2-epimerase (EC 5.1.3.14), encoded by 657308.3.peg.1622 or 657308.3.peg.442.
- UDP-N-acetyl-D-mannosamine + Undecaprenyl diphospho N-acetyl-glucosamine <=> N-Acetyl-beta-D-mannosaminyl-1,4-N-acetyl-D- glucosaminyldiphosphoundecaprenol + proton + UDP in the cytosol. beta-1,4-N-acetylmannosaminyltransferase, encoded by 657308.3.peg.444.
- UDP-N-acetyl-alpha-D-glucosamine(2-) <=> UDP-N-acetyl-D-galactosamine(2-) in the cytosol. UDP-N-Acetylglucosamine 4-Epimerase (EC 5.1.3.2, 5.1.3.7), encoded by 657308.3.peg.940.
- Phosphoenolpyruvate + UDP-N-acetyl-alpha-D-glucosamine(2-) <=> hydrogenphosphate + UDP-N-acetyl-3-O-(1-carboxyvinyl)-D-glucosamine in the cytosol. UDP-N-acetylglucosamine 1-carboxyvinyltransferase (EC 2.5.1.7), encoded by 657308.3.peg.2619.
- UDP-D-galactose(2-) => UDP-D-galacto-1,4-furanose in the cytosol. UDPgalactopyranose mutase (EC 5.4.99.9), encoded by 657308.3.peg.56.
- D-Glucosamine 6-phosphate + Water => D-Fructose 6-phosphate + Ammonium in the cytosol. Glucosamine-6-Phosphate Deaminase (EC 3.5.99.6), encoded by 657308.3.peg.1694.
- D-Fructose 6-phosphate + L-glutamine => D-Glucosamine 6-phosphate + L-glutamate(1-) in the cytosol. Glutamine-Fructose-6-Phosphate Transaminase (EC 2.6.1.16), encoded by 657308.3.peg.1984.